KpSC_pan_metabolic_model_v2 (lazzarigioele/paper_gempipe): Transport, Outer Membrane Porin (part 1 of 2)
Organism: Klebsiella pneumoniae subsp. pneumoniae MGH 78578
288 reactions and 12 genes.
The model file names no subsystems; reactions are grouped by the subsystem or pathway that their identifiers have in BiGG, VMH, KEGG or MetaCyc, so a group may be only a fragment of its pathway.

- 2',3'-Cyclic AMP [extracellular space] ⇌ 2',3'-Cyclic AMP [periplasm]. 23cAMP transport via diffusion (extracellular to periplasm), encoded by phoE or ompC or KPN_02430 or ompF or ompN. MetaNetX MNXR94718.
- 2',3'-Cyclic CMP [extracellular space] ⇌ 2',3'-Cyclic CMP [periplasm]. 23cCMP transport via diffusion (extracellular to periplasm), encoded by phoE or ompC or KPN_02430 or ompF or ompN. MetaNetX MNXR94720.
- 2',3'-Cyclic GMP [extracellular space] ⇌ 2',3'-Cyclic GMP [periplasm]. 23cGMP transport via diffusion (extracellular to periplasm), encoded by phoE or ompC or KPN_02430 or ompF or ompN. MetaNetX MNXR94721.
- 2',3'-Cyclic UMP [extracellular space] ⇌ 2',3'-Cyclic UMP [periplasm]. 23cUMP transport via diffusion (extracellular to periplasm), encoded by phoE or ompC or KPN_02430 or ompF or ompN. MetaNetX MNXR94726.
- 2,3-diaminopropionate [extracellular space] ⇌ 2,3-diaminopropionate [periplasm]. 2,3-diaminopropionate transport via diffusion, encoded by phoE or ompC or KPN_02430 or ompF or ompN. MetaNetX MNXR94728.
- Meso-2,6-Diaminoheptanedioate [extracellular space] ⇌ Meso-2,6-Diaminoheptanedioate [periplasm]. Meso-2,6-Diaminoheptanedioate transport via diffusion (extracellular to periplasm), encoded by phoE or ompC or KPN_02430 or ompF or ompN. MetaNetX MNXR94741.
- 3,4-Dihydroxyphenylacetaldehyde [extracellular space] ⇌ 3,4-Dihydroxyphenylacetaldehyde [periplasm]. Dihydroxyphenylacetaldehyde transport via diffusion (extracellular to periplasm), encoded by phoE or ompC or KPN_02430 or ompF or ompN. MetaNetX MNXR94848.
- 3 AMP [extracellular space] ⇌ 3 AMP [periplasm]. 3AMP transport via diffusion (extracellular to periplasm), encoded by phoE or ompC or KPN_02430 or ompF or ompN. MetaNetX MNXR94857.
- 3 CMP [extracellular space] ⇌ 3 CMP [periplasm]. 3CMP transport via diffusion (extracellular to periplasm), encoded by phoE or ompC or KPN_02430 or ompF or ompN. MetaNetX MNXR94861.
- Guanosine 3 phosphate [extracellular space] ⇌ Guanosine 3 phosphate [periplasm]. 3GMP transport via diffusion (extracellular to periplasm), encoded by phoE or ompC or KPN_02430 or ompF or ompN. MetaNetX MNXR94868.
- L-alanine-D-glutamate-meso-2,6-diaminoheptanedioate [extracellular space] ⇌ L-alanine-D-glutamate-meso-2,6-diaminoheptanedioate [periplasm]. LalaDgluMdap (tripeptide) transport via diffusion (extracellular to periplasm), encoded by phoE or ompC or KPN_02430 or ompF or ompN. MetaNetX MNXR94971.
- 3 UMP [extracellular space] ⇌ 3 UMP [periplasm]. 3UMP transport via diffusion (extracellular to periplasm), encoded by phoE or ompC or KPN_02430 or ompF or ompN. MetaNetX MNXR94983.
- 4-Hydroxyphenylacetaldehyde [extracellular space] ⇌ 4-Hydroxyphenylacetaldehyde [periplasm]. 4-hydroxyphenylacetaldehyde transport via diffusion (extracellular to periplasm), encoded by phoE or ompC or KPN_02430 or ompF or ompN. MetaNetX MNXR95017.
- L-alanine-D-glutamate-meso-2,6-diaminoheptanedioate-D-alanine [extracellular space] ⇌ L-alanine-D-glutamate-meso-2,6-diaminoheptanedioate-D-alanine [periplasm]. LalaDgluMdapDala (pentapeptide) transport via diffusion (extracellular to periplasm), encoded by phoE or ompC or KPN_02430 or ompF or ompN. MetaNetX MNXR95051.
- 5-Dehydro-D-gluconate [extracellular space] ⇌ 5-Dehydro-D-gluconate [periplasm]. 5-Dehydro-D-gluconate transport via diffusion (extracellular to periplasm), encoded by phoE or ompC or KPN_02430 or ompF or ompN. MetaNetX MNXR95067.
- 4-Aminobutanoate [extracellular space] ⇌ 4-Aminobutanoate [periplasm]. 4-aminobutyrate transport via diffusion (extracellular to periplasm), encoded by phoE or ompC or KPN_02430 or ompF or ompN. Rhea 35035, 35036; MetaNetX MNXR94993.
- Acetaldehyde [extracellular space] ⇌ Acetaldehyde [periplasm]. Acetaldehyde transport via diffusion (extracellular to periplasm), encoded by phoE or ompC or KPN_02430 or ompF or ompN. MetaNetX MNXR95212.
- N-Acetyl-D-galactosamine 1-phosphate [extracellular space] ⇌ N-Acetyl-D-galactosamine 1-phosphate [periplasm]. N-acetyl-D-galactosamine 1-phosphate transport via diffusion (extracellular to periplasm), encoded by phoE or ompC or KPN_02430 or ompF or ompN. MetaNetX MNXR95234.
- N-Acetyl-D-galactosamine [extracellular space] ⇌ N-Acetyl-D-galactosamine [periplasm]. N-acetyl-D-galactosamine transport via diffusion (extracellular to periplasm), encoded by phoE or ompC or KPN_02430 or ompF or ompN. MetaNetX MNXR95244.
- N-Acetyl-D-glucosamine 1-phosphate [extracellular space] ⇌ N-Acetyl-D-glucosamine 1-phosphate [periplasm]. N-acetyl-D-glucosamine 1-phosphate transport via diffusion (extracellular to periplasm), encoded by phoE or ompC or KPN_02430 or ompF or ompN. MetaNetX MNXR95246.
- N-Acetyl-D-glucosamine [extracellular space] ⇌ N-Acetyl-D-glucosamine [periplasm]. N-Acetyl-D-glucosamine transport via diffusion (extracellular to periplasm), encoded by phoE or ompC or KPN_02430 or ompF or ompN. MetaNetX MNXR95252.
- N-Acetyl-D-mannosamine [extracellular space] ⇌ N-Acetyl-D-mannosamine [periplasm]. N-acetyl-D-mannosamine transport via diffusion (extracellular to periplasm), encoded by phoE or ompC or KPN_02430 or ompF or ompN. MetaNetX MNXR95277.
- N-Acetylmuramate [extracellular space] → N-Acetylmuramate [periplasm]. N-acetylmuramate transport via diffusion (extracellular to periplasm), encoded by phoE or ompC or KPN_02430 or ompF or ompN. MetaNetX MNXR95279.
- O-Acetyl-L-serine [extracellular space] ⇌ O-Acetyl-L-serine [periplasm]. O-Acetyl-L-serine transport via diffusion (extracellular to periplasm), encoded by phoE or ompC or KPN_02430 or ompF or ompN. Rhea 29659, 29660; MetaNetX MNXR95416.
- Acetate [extracellular space] ⇌ Acetate [periplasm]. Acetate transport via diffusion (extracellular to periplasm), encoded by phoE or ompC or KPN_02430 or ompF or ompN. Rhea 27817, 27814; MetaNetX MNXR95431.
- Adenine [extracellular space] ⇌ Adenine [periplasm]. Adenine transport via diffusion (extracellular to periplasm), encoded by phoE or ompC or KPN_02430 or ompF or ompN. MetaNetX MNXR95445.
- Agmatine [extracellular space] ⇌ Agmatine [periplasm]. Agmatine transport via diffusion (extracellular to periplasm), encoded by phoE or ompC or KPN_02430 or ompF or ompN. MetaNetX MNXR95556.
- 2-Oxoglutarate [extracellular space] ⇌ 2-Oxoglutarate [periplasm]. Alpha-ketoglutarate transport via diffusion (extracellular to periplasm), encoded by phoE or ompC or KPN_02430 or ompF or ompN. MetaNetX MNXR95663.
- D-Alanyl-D-alanine [extracellular space] ⇌ D-Alanyl-D-alanine [periplasm]. D-alanyl-D-alanine (DalaDala) transport via diffusion (extracellular to periplasm), encoded by phoE or ompC or KPN_02430 or ompF or ompN. MetaNetX MNXR95679.
- L-Alanine [extracellular space] ⇌ L-Alanine [periplasm]. L-alanine transport via diffusion (extracellular to periplasm), encoded by phoE or ompC or KPN_02430 or ompF or ompN. MetaNetX MNXR95706.
- D-Allose [extracellular space] ⇌ D-Allose [periplasm]. Allose transport via diffusion (extracellular to periplasm), encoded by phoE or ompC or KPN_02430 or ompF or ompN. MetaNetX MNXR95776.
- AMP [extracellular space] ⇌ AMP [periplasm]. AMP transport via diffusion (extracellular to periplasm), encoded by phoE or ompC or KPN_02430 or ompF or ompN. MetaNetX MNXR95830.
- N-Acetyl-D-glucosamine(anhydrous)N-Acetylmuramic acid [extracellular space] ⇌ N-Acetyl-D-glucosamine(anhydrous)N-Acetylmuramic acid [periplasm]. GlcNAc-anhMurNAc transport via diffusion (extracellular to periplasm), encoded by phoE or ompC or KPN_02430 or ompF or ompN. MetaNetX MNXR95839.
- L-Arabinose [extracellular space] ⇌ L-Arabinose [periplasm]. L-arabinose transport via diffusion (extracellular to periplasm), encoded by phoE or ompC or KPN_02430 or ompF or ompN. MetaNetX MNXR95913.
- L-Arginine [extracellular space] ⇌ L-Arginine [periplasm]. L-arginine transport via diffusion (extracellular to periplasm), encoded by phoE or ompC or KPN_02430 or ompF or ompN. Rhea 32145, 32143; MetaNetX MNXR95951.
- L-Ascorbate [extracellular space] ⇌ L-Ascorbate [periplasm]. L-ascorbate transport via diffusion (extracellular to periplasm), encoded by phoE or ompC or KPN_02430 or ompF or ompN. MetaNetX MNXR138070.
- L-Asparagine [extracellular space] ⇌ L-Asparagine [periplasm]. L-asparagine transport via diffusion (extracellular to periplasm), encoded by phoE or ompC or KPN_02430 or ompF or ompN. MetaNetX MNXR96069.
- Arsenite [extracellular space] ⇌ Arsenite [periplasm]. Arsenite transport via diffusion (extracellular to periplasm), encoded by phoE or ompC or KPN_02430 or ompF or ompN. MetaNetX MNXR96073.
- L-Aspartate [extracellular space] ⇌ L-Aspartate [periplasm]. L-aspartate transport via diffusion (extracellular to periplasm), encoded by phoE or ompC or KPN_02430 or ompF or ompN. MetaNetX MNXR96107.
- Beta-Alanine [extracellular space] ⇌ Beta-Alanine [periplasm]. Beta-alanine transport via diffusion (extracellular to periplasm), encoded by phoE or ompC or KPN_02430 or ompF or ompN. MetaNetX MNXR95682.
- Butanesulfonate [extracellular space] ⇌ Butanesulfonate [periplasm]. Butanesulfonate transport via diffusion (extracellular to periplasm), encoded by phoE or ompC or KPN_02430 or ompF or ompN. MetaNetX MNXR96351.
- Butyrate (n-C4:0) [extracellular space] ⇌ Butyrate (n-C4:0) [periplasm]. Butyrate transport via diffusion (extracellular to periplasm), encoded by phoE or ompC or KPN_02430 or ompF or ompN. MetaNetX MNXR96352.
- Calcium [extracellular space] ⇌ Calcium [periplasm]. Calcium (Ca+2) transport via diffusion (extracellular to periplasm) (EC 3.6.3.8), encoded by phoE or ompC or KPN_02430 or ompF or ompN. Rhea 29671, 29674; MetaNetX MNXR96436.
- Cadmium [extracellular space] ⇌ Cadmium [periplasm]. Cadmium (Cd+2) transport via diffusion (extracellular to periplasm), encoded by phoE or ompC or KPN_02430 or ompF or ompN. Rhea 28709, 28708; MetaNetX MNXR96499.
- Cys Gly [extracellular space] ⇌ Cys Gly [periplasm]. L-Cysteinylglycine transport via diffusion (extracellular to periplasm), encoded by phoE or ompC or KPN_02430 or ompF or ompN. MetaNetX MNXR96658.
- Choline [extracellular space] ⇌ Choline [periplasm]. Choline transport via diffusion (extracellular to periplasm), encoded by phoE or ompC or KPN_02430 or ompF or ompN. Rhea 32753, 32754; MetaNetX MNXR96693.
- Chloride [extracellular space] ⇌ Chloride [periplasm]. Chloride (Cl-1) transport via diffusion (extracellular to periplasm), encoded by phoE or ompC or KPN_02430 or ompF or ompN. Rhea 29823, 29824; MetaNetX MNXR96797.
- CMP [extracellular space] ⇌ CMP [periplasm]. CMP transport via diffusion (extracellular to periplasm), encoded by phoE or ompC or KPN_02430 or ompF or ompN. MetaNetX MNXR96806.
- CO2 [extracellular space] ⇌ CO2 [periplasm]. CO2 transport via diffusion (extracellular to periplasm), encoded by phoE or ompC or KPN_02430 or ompF or ompN. MetaNetX MNXR96810.
- Co2+ [extracellular space] ⇌ Co2+ [periplasm]. Cobalt (Co+2) transport via diffusion (extracellular to periplasm), encoded by phoE or ompC or KPN_02430 or ompF or ompN. Rhea 28579, 28580; MetaNetX MNXR96821.
- L-Carnitine [extracellular space] ⇌ L-Carnitine [periplasm]. L-carnitine transport via diffusion (extracellular to periplasm), encoded by phoE or ompC or KPN_02430 or ompF or ompN. Rhea 34962, 34960; MetaNetX MNXR96906.
- Cytosine [extracellular space] ⇌ Cytosine [periplasm]. Cytosine transport via diffusion (extracellular to periplasm), encoded by phoE or ompC or KPN_02430 or ompF or ompN. MetaNetX MNXR96928.
- Copper [extracellular space] ⇌ Copper [periplasm]. Copper (Cu+2) transport via diffusion (extracellular to periplasm), encoded by phoE or ompC or KPN_02430 or ompF or ompN. Rhea 28705, 28706; MetaNetX MNXR96951.
- Cu+ [extracellular space] ⇌ Cu+ [periplasm]. Copper (Cu+1) transport via diffusion (extracellular to periplasm), encoded by phoE or ompC or KPN_02430 or ompF or ompN. MetaNetX MNXR96954.
- Hydrogen cyanide [extracellular space] ⇌ Hydrogen cyanide [periplasm]. Cyanide transport via diffusion (extracellular to periplasm), encoded by phoE or ompC or KPN_02430 or ompF or ompN. MetaNetX MNXR96957.
- Cyanate [extracellular space] ⇌ Cyanate [periplasm]. Cyanate transport via diffusion (extracellular to periplasm), encoded by phoE or ompC or KPN_02430 or ompF or ompN. MetaNetX MNXR96963.
- D-Cysteine [extracellular space] ⇌ D-Cysteine [periplasm]. D-cysteine transport via diffusion (extracellular to periplasm), encoded by phoE or ompC or KPN_02430 or ompF or ompN. MetaNetX MNXR96997.
- L-Cysteine [extracellular space] ⇌ L-Cysteine [periplasm]. L-cysteine transport via diffusion (extracellular to periplasm), encoded by phoE or ompC or KPN_02430 or ompF or ompN. Rhea 29655, 29656; MetaNetX MNXR97029.
- Cytidine [extracellular space] ⇌ Cytidine [periplasm]. Cytidine transport via diffusion (extracellular to periplasm), encoded by phoE or ompC or KPN_02430 or ompF or ompN. MetaNetX MNXR97043.
- D-Lactate [extracellular space] ⇌ D-Lactate [periplasm]. D-lactate transport via diffusion (extracellular to periplasm), encoded by phoE or ompC or KPN_02430 or ompF or ompN. MetaNetX MNXR97840.
- D-Alanine [extracellular space] ⇌ D-Alanine [periplasm]. D-Alanine transport via diffusion (extracellular to periplasm), encoded by phoE or ompC or KPN_02430 or ompF or ompN. MetaNetX MNXR95702.
- DAMP [extracellular space] ⇌ DAMP [periplasm]. DAMP transport via diffusion (extracellular to periplasm), encoded by phoE or ompC or KPN_02430 or ompF or ompN. MetaNetX MNXR97136.
- 1,5-Diaminopentane [extracellular space] ⇌ 1,5-Diaminopentane [periplasm]. 1,5-Diaminopentane transport via diffusion (extracellular to periplasm), encoded by phoE or ompC or KPN_02430 or ompF or ompN. MetaNetX MNXR97147.
- Decanoate (n-C10:0) [periplasm] → Decanoate (n-C10:0) [extracellular space]. Decanoate transport via diffusion (extracellular to periplasm), encoded by phoE or ompC or KPN_02430 or ompF or ompN. MetaNetX MNXR97181.
- DCMP [extracellular space] ⇌ DCMP [periplasm]. DCMP transport via diffusion (extracellular to periplasm), encoded by phoE or ompC or KPN_02430 or ompF or ompN. MetaNetX MNXR97186.
- 2-Dehydro-3-deoxy-D-gluconate [extracellular space] ⇌ 2-Dehydro-3-deoxy-D-gluconate [periplasm]. 2-dehydro-3-deoxy-D-gluconate transport via diffusion (extracellular to periplasm), encoded by phoE or ompC or KPN_02430 or ompF or ompN. MetaNetX MNXR138208.
- DGMP [extracellular space] ⇌ DGMP [periplasm]. DGMP transport via diffusion (extracellular to periplasm), encoded by phoE or ompC or KPN_02430 or ompF or ompN. MetaNetX MNXR97322.
- Deoxyguanosine [extracellular space] ⇌ Deoxyguanosine [periplasm]. Deoxyguanosine transport via diffusion (extracellular to periplasm), encoded by phoE or ompC or KPN_02430 or ompF or ompN. MetaNetX MNXR97324.
- Dihydroxyacetone [extracellular space] ⇌ Dihydroxyacetone [periplasm]. Dihydroxyacetone transport via diffusion (extracellular to periplasm), encoded by phoE or ompC or KPN_02430 or ompF or ompN. MetaNetX MNXR97367.
- DIMP C10H12N4O7P [extracellular space] ⇌ DIMP C10H12N4O7P [periplasm]. DIMP transport via diffusion (extracellular to periplasm), encoded by phoE or ompC or KPN_02430 or ompF or ompN. MetaNetX MNXR97463.
- Deoxyinosine [extracellular space] ⇌ Deoxyinosine [periplasm]. Deoxyinosine transport via diffusion (extracellular to periplasm), encoded by phoE or ompC or KPN_02430 or ompF or ompN. MetaNetX MNXR97466.
- Dimethyl sulfoxide [extracellular space] ⇌ Dimethyl sulfoxide [periplasm]. Dimethyl sulfoxide transport via diffusion (extracellular to periplasm), encoded by phoE or ompC or KPN_02430 or ompF or ompN. Rhea 29700, 29701; MetaNetX MNXR97533.
- Dimethyl sulfide [extracellular space] ⇌ Dimethyl sulfide [periplasm]. Dimethyl sulfide transport via diffusion (extracellular to periplasm), encoded by phoE or ompC or KPN_02430 or ompF or ompN. MetaNetX MNXR97534.
- Dopamine [extracellular space] ⇌ Dopamine [periplasm]. Dopamine transport via diffusion (extracellular to periplasm), encoded by phoE or ompC or KPN_02430 or ompF or ompN. MetaNetX MNXR97758.
- D-Serine [extracellular space] ⇌ D-Serine [periplasm]. D-serine transport via diffusion (extracellular to periplasm), encoded by phoE or ompC or KPN_02430 or ompF or ompN. Rhea 29457, 29456; MetaNetX MNXR97799.
- DTMP [extracellular space] ⇌ DTMP [periplasm]. DTMP transport via diffusion (extracellular to periplasm), encoded by phoE or ompC or KPN_02430 or ompF or ompN. MetaNetX MNXR97806.
- DUMP [extracellular space] ⇌ DUMP [periplasm]. DUMP transport via diffusion (extracellular to periplasm), encoded by phoE or ompC or KPN_02430 or ompF or ompN. MetaNetX MNXR97813.
- Ethanolamine [extracellular space] ⇌ Ethanolamine [periplasm]. Ethanolamine transport via diffusion (extracellular), encoded by phoE or ompC or KPN_02430 or ompF or ompN. Rhea 32750, 32749; MetaNetX MNXR97974.
- Ethanesulfonate [extracellular space] ⇌ Ethanesulfonate [periplasm]. Ethanesulfonate transport via diffusion (extracellular to periplasm), encoded by phoE or ompC or KPN_02430 or ompF or ompN. MetaNetX MNXR97978.
- Ethanol [extracellular space] ⇌ Ethanol [periplasm]. Ethanol transport via diffusion (extracellular to periplasm), encoded by phoE or ompC or KPN_02430 or ompF or ompN. Rhea 35269, 35267; MetaNetX MNXR97980.
- D-Fructose 6-phosphate [extracellular space] ⇌ D-Fructose 6-phosphate [periplasm]. Fructose 6-phosphate transport via diffusion (extracellular to periplasm), encoded by phoE or ompC or KPN_02430 or ompF or ompN. MetaNetX MNXR99076.
- Formaldehyde [extracellular space] ⇌ Formaldehyde [periplasm]. Formaldehyde transport via diffusion (extracellular to periplasm), encoded by phoE or ompC or KPN_02430 or ompF or ompN. MetaNetX MNXR99238.
- Fe2+ [extracellular space] ⇌ Fe2+ [periplasm]. Iron (II) transport via diffusion (extracellular to periplasm), encoded by phoE or ompC or KPN_02430 or ompF or ompN. Rhea 28488, 28487; MetaNetX MNXR99505.
- Iron (Fe3+) [extracellular space] ⇌ Iron (Fe3+) [periplasm]. Iron (III) transport via diffusion (extracellular to periplasm), encoded by phoE or ompC or KPN_02430 or ompF or ompN or K_pneumoniae_AR_0120_02077 or Klebsiella_pneumoniae_KSB1_6F_04918. Rhea 34973, 34972; MetaNetX MNXR99522.
- Formate [extracellular space] ⇌ Formate [periplasm]. Formate transport via diffusion (extracellular to periplasm), encoded by phoE or ompC or KPN_02430 or ompF or ompN. Rhea 29681, 29680; MetaNetX MNXR99620.
- Fructoselysine [extracellular space] ⇌ Fructoselysine [periplasm]. Fructoselysine transporter via diffusion (extracellular), encoded by phoE or ompC or KPN_02430 or ompF or ompN. Rhea 28457, 28455; MetaNetX MNXR99657.
- D-Fructuronate [extracellular space] ⇌ D-Fructuronate [periplasm]. D-fructuronate transport via diffusion (extracellular), encoded by phoE or ompC or KPN_02430 or ompF or ompN. MetaNetX MNXR99659.
- D-Fructose [extracellular space] ⇌ D-Fructose [periplasm]. D-fructose transport via diffusion (extracellular to periplasm), encoded by phoE or ompC or KPN_02430 or ompF or ompN. MetaNetX MNXR99663.
- L-Fucose [extracellular space] ⇌ L-Fucose [periplasm]. L-fucose transport via diffusion (extracellular to periplasm), encoded by phoE or ompC or KPN_02430 or ompF or ompN. MetaNetX MNXR99704.
- Fumarate [extracellular space] ⇌ Fumarate [periplasm]. Fumarate transport via diffusion (extracellular to periplasm), encoded by phoE or ompC or KPN_02430 or ompF or ompN. MetaNetX MNXR99715.
- D-Glucose 1-phosphate [extracellular space] ⇌ D-Glucose 1-phosphate [periplasm]. D-glucose 1-phosphate transport via diffusion, encoded by phoE or ompC or KPN_02430 or ompF or ompN. MetaNetX MNXR99849.
- Sn-Glycero-3-phosphocholine [extracellular space] ⇌ Sn-Glycero-3-phosphocholine [periplasm]. Glycero-3-phosphocholine transport via diffusion (extracellular to periplasm), encoded by phoE or ompC or KPN_02430 or ompF or ompN. Rhea 32912, 32911; MetaNetX MNXR99874.
- Sn-Glycero-3-phosphoethanolamine [extracellular space] ⇌ Sn-Glycero-3-phosphoethanolamine [periplasm]. Glycero-3-phosphoethanolamine transport via diffusion (extracellular to periplasm), encoded by phoE or ompC or KPN_02430 or ompF or ompN. MetaNetX MNXR99884.
- Glycerophosphoglycerol [extracellular space] ⇌ Glycerophosphoglycerol [periplasm]. Glycerophoglycerol transport via diffusion (extracellular to periplasm), encoded by phoE or ompC or KPN_02430 or ompF or ompN. MetaNetX MNXR99886.
- Sn-Glycero-3-phospho-1-inositol [extracellular space] ⇌ Sn-Glycero-3-phospho-1-inositol [periplasm]. Glycero-3-phospho-1-inositol transport via diffusion (extracellular to periplasm), encoded by phoE or ompC or KPN_02430 or ompF or ompN. Rhea 32918, 32917; MetaNetX MNXR99888.
- Glycerophosphoserine [extracellular space] ⇌ Glycerophosphoserine [periplasm]. Glycerophosphserine transport via diffusion (extracellular to periplasm), encoded by phoE or ompC or KPN_02430 or ompF or ompN. MetaNetX MNXR99893.
- D-Glucose 6-phosphate [extracellular space] ⇌ D-Glucose 6-phosphate [periplasm]. Glucose 6-phosphate transport via diffusion (extracellular to periplasm), encoded by phoE or ompC or KPN_02430 or ompF or ompN. MetaNetX MNXR99915.
- Alpha-D-Galactose 1-phosphate [extracellular space] ⇌ Alpha-D-Galactose 1-phosphate [periplasm]. D-galactose 1-phosphate transport via diffusion (extracellular to periplasm), encoded by phoE or ompC or KPN_02430 or ompF or ompN. MetaNetX MNXR99923.
- Beta D-Galactose [extracellular space] ⇌ Beta D-Galactose [periplasm]. Beta D-galactose transport via diffusion (extracellular to periplasm), encoded by phoE or ompC or KPN_02430 or ompF or ompN. MetaNetX MNXR99953.
- L-Galactonate [extracellular space] ⇌ L-Galactonate [periplasm]. L-galactonate transport via diffusion (extracellular to periplasm), encoded by phoE or ompC or KPN_02430 or ompF or ompN. MetaNetX MNXR99959.
- D-Galactonate [extracellular space] ⇌ D-Galactonate [periplasm]. D-galactonate transport via diffusion (extracellular to periplasm), encoded by phoE or ompC or KPN_02430 or ompF or ompN. MetaNetX MNXR99961.
- D-Galactarate [extracellular space] ⇌ D-Galactarate [periplasm]. D-galactarte transport via diffusion (extracellular to periplasm), encoded by phoE or ompC or KPN_02430 or ompF or ompN. Rhea 28478, 28480; MetaNetX MNXR99963.
- Galactitol [extracellular space] ⇌ Galactitol [periplasm]. Galactitol transport via diffusion (extracellular to periplasm), encoded by phoE or ompC or KPN_02430 or ompF or ompN. Rhea 33146, 33144; MetaNetX MNXR100019.
- D-Galacturonate [extracellular space] ⇌ D-Galacturonate [periplasm]. D-galacturonate transport via diffusion (extracellular to periplasm), encoded by phoE or ompC or KPN_02430 or ompF or ompN. MetaNetX MNXR100021.
- D-Galactose [extracellular space] ⇌ D-Galactose [periplasm]. D-galactose transport via diffusion (extracellular to periplasm), encoded by phoE or ompC or KPN_02430 or ompF or ompN. Rhea 34918, 34917; MetaNetX MNXR100025.
- D-Glucosamine 6-phosphate [extracellular space] ⇌ D-Glucosamine 6-phosphate [periplasm]. D-glucosamine 6-phosphate transport via diffusion (extracellular to periplasm), encoded by phoE or ompC or KPN_02430 or ompF or ompN. MetaNetX MNXR100031.
- D-Glucosamine [extracellular space] ⇌ D-Glucosamine [periplasm]. D-glucosamine transport via diffusion (extracellular to periplasm), encoded by phoE or ompC or KPN_02430 or ompF or ompN. MetaNetX MNXR100035.
- GDP [extracellular space] ⇌ GDP [periplasm]. GDP transport via diffusion (extracellular to periplasm), encoded by phoE or ompC or KPN_02430 or ompF or ompN. MetaNetX MNXR100096.
- D-Gluconate [extracellular space] ⇌ D-Gluconate [periplasm]. D-gluconate transport via diffusion (extracellular to periplasm), encoded by phoE or ompC or KPN_02430 or ompF or ompN. MetaNetX MNXR100210.
- D-Glucarate [extracellular space] ⇌ D-Glucarate [periplasm]. D-glucarate transport via diffusion (extracellular to periplasm), encoded by phoE or ompC or KPN_02430 or ompF or ompN. Rhea 28477, 28476; MetaNetX MNXR100222.
- D-Glucuronate 1-phosphate [extracellular space] ⇌ D-Glucuronate 1-phosphate [periplasm]. D-glucuronate 1-phosphate transport via diffusion (extracellular to periplasm), encoded by phoE or ompC or KPN_02430 or ompF or ompN. MetaNetX MNXR100231.
- D-Glucuronate [extracellular space] ⇌ D-Glucuronate [periplasm]. D-glucuronat transport via diffusion (extracellular to periplasm), encoded by phoE or ompC or KPN_02430 or ompF or ompN. MetaNetX MNXR100235.
- D-Glucose [extracellular space] ⇌ D-Glucose [periplasm]. Glucose transport via diffusion (extracellular to periplasm), encoded by phoE or ompC or KPN_02430 or ompF or ompN. MetaNetX MNXR100188.
- L-Glutamine [extracellular space] ⇌ L-Glutamine [periplasm]. L-glutamine transport via diffusion (extracellular to periplasm), encoded by phoE or ompC or KPN_02430 or ompF or ompN. MetaNetX MNXR100259.
- L-Glutamate [extracellular space] ⇌ L-Glutamate [periplasm]. L-glutamate transport via diffusion (extracellular to periplasm), encoded by phoE or ompC or KPN_02430 or ompF or ompN. MetaNetX MNXR100301.
- D-Glyceraldehyde [extracellular space] ⇌ D-Glyceraldehyde [periplasm]. Glyceraldehyde transport via diffusion (extracellular to periplasm), encoded by phoE or ompC or KPN_02430 or ompF or ompN. MetaNetX MNXR100311.
- Glycine betaine [extracellular space] ⇌ Glycine betaine [periplasm]. Glycine betaine transport via diffusion (extracellular to periplasm), encoded by phoE or ompC or KPN_02430 or ompF or ompN. Rhea 28945, 28944; MetaNetX MNXR100317.
- Glycerol 2-phosphate [extracellular space] ⇌ Glycerol 2-phosphate [periplasm]. Glycerol-2-phosphate transport via diffusion (extracellular to periplasm), encoded by phoE or ompC or KPN_02430 or ompF or ompN. MetaNetX MNXR100319.
- Glycerol 3-phosphate [extracellular space] ⇌ Glycerol 3-phosphate [periplasm]. Glycerol-3-phosphate transport via diffusion (extracellular to periplasm), encoded by phoE or ompC or KPN_02430 or ompF or ompN. Rhea 34969, 34967; MetaNetX MNXR100308.
- (R)-Glycerate [extracellular space] ⇌ (R)-Glycerate [periplasm]. D-glycerate transport via diffusion (extracellular to periplasm), encoded by phoE or ompC or KPN_02430 or ompF or ompN. MetaNetX MNXR100323.
- Glycolate [extracellular space] ⇌ Glycolate [periplasm]. Glycolate transport via diffusion (extracellular to periplasm), encoded by phoE or ompC or KPN_02430 or ompF or ompN. Rhea 29448, 29450; MetaNetX MNXR100333.
- Glycerol [extracellular space] ⇌ Glycerol [periplasm]. Glycerol transport via diffusion (extracellular to periplasm), encoded by phoE or ompC or KPN_02430 or ompF or ompN. Rhea 29676, 29678; MetaNetX MNXR100343.
- Glycine [extracellular space] ⇌ Glycine [periplasm]. Glycine transport via diffusion (extracellular to periplasm), encoded by phoE or ompC or KPN_02430 or ompF or ompN. MetaNetX MNXR100371.
- GMP [extracellular space] ⇌ GMP [periplasm]. GMP transport via diffusion (extracellular to periplasm), encoded by phoE or ompC or KPN_02430 or ompF or ompN. MetaNetX MNXR100386.
- Guanosine [extracellular space] ⇌ Guanosine [periplasm]. Guanosine transport via diffusion (extracellular to periplasm), encoded by phoE or ompC or KPN_02430 or ompF or ompN. MetaNetX MNXR100433.
- Oxidized glutathione [extracellular space] ⇌ Oxidized glutathione [periplasm]. Glutathione (ox) transport via diffusion (extracellular to periplasm), encoded by phoE or ompC or KPN_02430 or ompF or ompN. MetaNetX MNXR100443.
- Reduced glutathione [extracellular space] ⇌ Reduced glutathione [periplasm]. Glutathione transport via diffusion (extracellular to periplasm), encoded by phoE or ompC or KPN_02430 or ompF or ompN. MetaNetX MNXR100449.
- GTP [extracellular space] ⇌ GTP [periplasm]. GTP transport via diffusion (extracellular to periplasm), encoded by phoE or ompC or KPN_02430 or ompF or ompN. MetaNetX MNXR100462.
- Hydrogen peroxide [extracellular space] ⇌ Hydrogen peroxide [periplasm]. Hydrogen peroxide transport via diffusion (external), encoded by phoE or ompC or KPN_02430 or ompF or ompN. MetaNetX MNXR98640.
- H2O [extracellular space] ⇌ H2O [periplasm]. H2O transport via diffusion (extracellular to periplasm), encoded by phoE or ompA or ompC or KPN_02430 or ompF or ompN. Rhea 29668, 29669; MetaNetX MNXR98641.
- Hydrogen sulfide [extracellular space] ⇌ Hydrogen sulfide [periplasm]. H2s transport via diffusion (extracellular to periplasm), encoded by phoE or ompC or KPN_02430 or ompF or ompN. MetaNetX MNXR100494.
- Hydrogen [extracellular space] ⇌ Hydrogen [periplasm]. Hydrogen transport via diffusion (extracellular to periplasm), encoded by phoE or ompC or KPN_02430 or ompF or ompN. MetaNetX MNXR100495.
- 3-hydroxycinnamic acid [extracellular space] ⇌ 3-hydroxycinnamic acid [periplasm]. 3-hydroxycinnamic acid transport via diffusion (extracellular to periplasm), encoded by phoE or ompC or KPN_02430 or ompF or ompN. MetaNetX MNXR100571.
- Mercury charged 2 [extracellular space] ⇌ Mercury charged 2 [periplasm]. Mercury (Hg+2) transport via diffusion (extracellular to periplasm), encoded by phoE or ompC or KPN_02430 or ompF or ompN. Rhea 32815, 32817; MetaNetX MNXR100625.
- L-Histidine [extracellular space] ⇌ L-Histidine [periplasm]. L-histidine transport via diffusion (extracellular to periplasm), encoded by phoE or ompC or KPN_02430 or ompF or ompN. MetaNetX MNXR100649.
- L-Homoserine [extracellular space] ⇌ L-Homoserine [periplasm]. L-homoserine transport via diffusion (extracellular to periplasm), encoded by phoE or ompC or KPN_02430 or ompF or ompN. MetaNetX MNXR100678.
- 3-(3-hydroxy-phenyl)propionate [extracellular space] ⇌ 3-(3-hydroxy-phenyl)propionate [periplasm]. 3-(3-hydroxyphenyl)propionate transport via diffusion (extracellular to periplasm), encoded by phoE or ompC or KPN_02430 or ompF or ompN. MetaNetX MNXR100697.
- Hexanoate (n-C6:0) [periplasm] → Hexanoate (n-C6:0) [extracellular space]. Hexanoate transport via diffusion (extracellular to periplasm), encoded by phoE or ompC or KPN_02430 or ompF or ompN. MetaNetX MNXR100750.
- Hypoxanthine [extracellular space] ⇌ Hypoxanthine [periplasm]. Hypoxanthine transport via diffusion (extracellular to periplasm), encoded by phoE or ompC or KPN_02430 or ompF or ompN. MetaNetX MNXR100749.
- H+ [extracellular space] ⇌ H+ [periplasm]. Proton transport via diffusion (extracellular to periplasm), encoded by phoE or ompC or KPN_02430 or ompF or ompN. Rhea 34980, 34981; MetaNetX MNXR100765.
- L-Idonate [extracellular space] ⇌ L-Idonate [periplasm]. L-idonate transport via diffusion (extracellular to periplasm), encoded by phoE or ompC or KPN_02430 or ompF or ompN. MetaNetX MNXR100804.